Organism: Mus musculus
Category: Metabolic
Propagated by homology from PW042780

## Summary
A triglyceride (TG, triacylglycerol, TAG, or triacylglyceride) is an ester derived from glycerol and three fatty acids. Triglycerides are the main constituents of body fat in humans and other animals, as well as vegetable fat. They are also present in the blood to enable the bidirectional transference of adipose fat and blood glucose from the liver, and are a major component of human skin oils. (Wikipedia) De novo biosynthesis of triglycerides is also known as the phosphatidic acid pathway, and it is mainly associated with the liver and adipose tissue. All membrane-localized enzymes are coloured dark green in the image. First, dihydroxyacetone phosphate (or glycerone phosphate) from glycolysis is used by the cytosolic enzyme glycerol-3-phosphate dehydrogenase [NAD(+)] to synthesize sn-glycerol 3-phosphate. Second, the mitochondrial outer membrane enzyme glycerol-3-phosphate acyltransferase esterifies an acyl-group to the sn-1 position of sn-glycerol 3-phosphate to form 1-acyl-sn-glycerol 3-phosphate (lysophosphatidic acid or LPA). The next three steps are localized to the endoplasmic reticulum membrane. The enzyme 1-acyl-sn-glycerol-3-phosphate acyltransferase converts LPA into phosphatidic acid (1,2-diacyl-sn-glycerol 3-phosphate) by esterifying an acyl-group to the sn-2 position of the glycerol backbone. Next, magnesium-dependent phosphatidate phosphatase catalyzes the conversion of phosphatidic acid into diacylglycerol. Last, the enzyme diacylglycerol O-acyltransferase synthesizes triacylglycerol from diacylglycerol and a fatty acyl-CoA.

## Reactions among these elements
1. Dihydroxyacetone phosphate + NADH => Glycerol 3-phosphate + NAD; catalyst: Glycerol-3-phosphate dehydrogenase [NAD(+)], cytoplasmic (Gpd1)
2. Isodocosanoyl-CoA + Glycerol 3-phosphate => Coenzyme A + LysoPA(i-22:0/0:0); catalyst: Glycerol-3-phosphate acyltransferase (Gpam)
3. LysoPA(i-22:0/0:0) + Heneicosanoyl-CoA => Coenzyme A + PA(i-22:0/21:0); catalyst: 1-Acyl-sn-glycerol-3-phosphate acyltransferase
4. PA(i-22:0/21:0) + Water => DG(i-22:0/21:0/0:0) + Phosphate; catalyst: Phosphatidate phosphatase
5. DG(i-22:0/21:0/0:0) + Stearoyl-CoA => TG(i-22:0/21:0/18:0) + Coenzyme A; catalyst: Diacylglycerol O-acyltransferase

## Proteins
Glycerol-3-phosphate dehydrogenase [NAD(+)], cytoplasmic (Gpd1, P13707)

## Metabolites
Coenzyme A; DG(i-22:0/21:0/0:0); Dihydroxyacetone phosphate; Glycerol 3-phosphate; Heneicosanoyl-CoA; Hydrogen Ion; Isodocosanoyl-CoA; LysoPA(i-22:0/0:0); NAD; NADH; PA(i-22:0/21:0); Phosphate; Stearoyl-CoA; TG(i-22:0/21:0/18:0); Water

Pathway: De Novo Triacylglycerol Biosynthesis TG(i-22:0/21:0/18:0) (PW150608)